# Base excision repair - Burkholderia pseudomallei 668
KEGG pathway bpd03410
Organism: Burkholderia pseudomallei 668 (Prokaryotes > Bacteria > Betaproteobacteria > Burkholderia)
Projected from a reference pathway through KEGG orthologs, so not all of it need apply to this organism.
Class: Genetic Information Processing > Replication and repair

Base excision repair (BER) is the predominant DNA damage repair pathway for the processing of small base lesions, derived from oxidation and alkylation damages. BER is normally defined as DNA repair initiated by lesion-specific DNA glycosylases and completed by either of the two sub-pathways: short-patch BER where only one nucleotide is replaced and long-patch BER where 2-13 nucleotides are replaced. Each sub-pathway of BER relies on the formation of protein complexes that assemble at the site of the DNA lesion and facilitate repair in a coordinated fashion. This process of complex formation appears to provide an increase in specificity and efficiency to the BER pathway, thereby facilitating the maintenance of genome integrity by preventing the accumulation of highly toxic repair intermediates.

Genes:
- nth (BURPS668_1175): endonuclease III [K10773; EC 3.2.2.-, 4.2.99.18]
- ung (BURPS668_3561): uracil-DNA glycosylase [K03648; EC 3.2.2.27]
- mutY (BURPS668_0575): A/G-specific adenine glycosylase [K03575; EC 3.2.2.31]
- mutM (BURPS668_0574): DNA-formamidopyrimidine glycosylase [K10563; EC 3.2.2.23, 4.2.99.18]
- alkA (BURPS668_0117): DNA-3-methyladenine glycosylase II [K01247; EC 3.2.2.21]
- BURPS668_2544: base excision DNA repair protein, HhH-GPD family [K01247; EC 3.2.2.21]
- tag (BURPS668_3867): DNA-3-methyladenine glycosylase I [K01246; EC 3.2.2.20]
- BURPS668_A3144: uracil-DNA glycosylase, family 4 [K21929; EC 3.2.2.27]
- BURPS668_2463: uracil-DNA glycosylase, family 4 [K21929; EC 3.2.2.27]
- xth (BURPS668_0175): exodeoxyribonuclease III [K01142; EC 3.1.11.2]
- xth (BURPS668_2631): exodeoxyribonuclease III [K01142; EC 3.1.11.2]
- polA (BURPS668_A2546): DNA-directed DNA polymerase [K02335; EC 2.7.7.7]
- recJ (BURPS668_2588): single-stranded-DNA-specific exonuclease RecJ [K07462; EC 3.1.-.-]
- ligA (BURPS668_2442): DNA ligase (NAD(+)) [K01972; EC 6.5.1.2]
